Model Exported from COBRA Toolbox (hongzhonglu/yeast_GEM_multi_omics_analysis), a genome-scale metabolic model of Saccharomyces cerevisiae S288C: subsystems with one or two reactions

1. 8-amino-7-oxononanoate synthase
   H+ + L-alanine + pimeloyl-CoA → 8-amino-7-oxononanoate + CO2 + CoA  (cytoplasm)
   Note: model.S(601,77) curated (PR #222)
2. biotin-[acetyl-CoA-carboxylase] ligase
   ATP + biotin + H+ → biotinyl-5'-AMP + diphosphate  (cytoplasm)
   Genes: BPL1
Subsystem: Biotin metabolism

1. GPI-anchor assembly, step 6
   6-O-[alpha-D-mannosyl-(1->4)-alpha-D-glucosaminyl]-O-acyl-1-phosphatidyl-1D-myo-inositol + phosphatidylethanolamine backbone ⇌ 6-O-{2-O-[(2-aminoethyl)phosphoryl]-alpha-D-mannosyl-(1->4)-alpha-D-glucosaminyl}-O-acyl-1-phosphatidyl-1D-myo-inositol  (cytoplasm)
   Genes: MCD4
2. GPI-anchor assembly, step 9
   6-O-{alpha-D-mannosyl-(1->2)-alpha-D-mannosyl-(1->6)-2-O-[(2-aminoethyl)phosphoryl]-alpha-D-mannosyl-(1->4)-alpha-D-glucosaminyl}-O-acyl-1-phosphatidyl-1D-myo-inositol + phosphatidylethanolamine backbone ⇌ 6-[6-(2-aminoethylphosphoryl)-alpha-mannosyl-(1->6)-2-(2-aminoethylphosphoryl)-alpha-mannosyl-(1->6)-alpha-2-(2-aminoethylphosphoryl)mannosyl-(1->4)-alpha-glucosaminyl]-O-acyl-1-phosphatidyl-1D-myo-inositol + diglyceride backbone  (cytoplasm)
   Genes: GPI11 or GPI13
Subsystem: Glycosylphosphatidylinositol (gpi)-anchor biosynthesis

1. methylglyoxal synthase
   dihydroxyacetone phosphate → methylglyoxal + phosphate  (cytoplasm)
Subsystem: Propanoate metabolism

1. superoxide:superoxide oxidoreductase
   2 H+ + 2 superoxide → hydrogen peroxide + oxygen  (cytoplasm)
   Genes: SOD2
   Note: added after new annotation (PR #142) | rxnDirection curated (PR #227)
2. superoxide:superoxide oxidoreductase
   2 H+ + 2 superoxide → hydrogen peroxide + oxygen  (cytoplasm)
   Genes: SOD1
   Note: added after new annotation (PR #142) | rxnDirection curated (PR #227)
Subsystem: Superoxide metabolism

1. Zinc transporter YKE4
   Zn(2+) (s_4026) ⇌ Zn(2+) (s_4027)  (cytoplasm)
   Genes: ZRC1 or COT1
   Note: added after new annotation (PR #142)
Subsystem: Transport [m, v]

1. Benzil reductase ((S)-benzoin forming) IRC24 (EC 1.1.1.320) (Increased recombination centers protein 24)
   NADP(+) + (S)-benzoin ⇌ H+ + NADPH + benzil  (cytoplasm)
   Genes: IRC24
   Note: added after new annotation (PR #142)
Subsystem: Other

1. ATP:L-threonyl,bicarbonate adenylyltransferase
   ATP + bicarbonate + L-threonine → diphosphate + H2O + L-Threonylcarbamoyladenylate  (cytoplasm)
   Genes: SUA5
   Note: added after new annotation (PR #142)
Subsystem: Threonylcarbamoyladenosine metabolism

1. Putative lipoate-protein ligase A (EC 6.3.1.20) (Altered inheritance rate of mitochondria protein 22)
   ATP + H+ + (R)-Lipoate → diphosphate + Lipoyl-AMP  (cytoplasm)
   Genes: AIM22
   Note: added after new annotation (PR #142)
2. [lipoyl-carrier protein]-L-lysine:lipoate ligase (AMP-forming)
   ATP + (R)-Lipoate + Apoprotein → AMP + diphosphate + Protein N6-(lipoyl)lysine  (cytoplasm)
   Genes: AIM22
   Note: added after new annotation (PR #142)
Subsystem: Lipoic acid metabolism

1. D-Glucuronolactone:NAD+ oxidoreductase
   2 H2O + NAD + D-Glucuronolactone → 3 H+ + NADH + D-Glucarate  (cytoplasm)
   Genes: HFD1
   Note: added after new annotation (PR #142) | rxnDirection curated (PR #227)
2. 4-Trimethylammoniobutanal:NAD+ 1-oxidoreductase; 4-Trimethylammoniobutanal:NAD+ oxidoreductase
   H2O + NAD + 4-Trimethylammoniobutanal ⇌ 2 H+ + NADH + 4-Trimethylammoniobutanoate  (cytoplasm)
   Genes: HFD1
   Note: added after new annotation (PR #142) | model.S(601,3658) curated (PR #222)
Subsystem: Ascorbate and aldarate metabolism

1. farnesal:NAD+ oxidoreductase
   H2O + NAD + 2-trans,6-trans-Farnesal ⇌ 2 H+ + NADH + Farnesoic acid  (cytoplasm)
   Genes: HFD1
   Note: added after new annotation (PR #142) | model.S(601,3668) curated (PR #222)
Subsystem: Insect hormone biosynthesis

1. alkaline phosphatase
   H2O + cysteamine S-phosphate → phosphate + cysteamine  (cytoplasm)
2. Cysteamine:oxygen oxidoreductase
   oxygen + cysteamine → H+ + hypotaurine  (cytoplasm)
Subsystem: Taurine and hypotaurine metabolism